Cardiolipin Biosynthesis CL(10:0/15:1(11Z)/16:1(11Z)/27:1(9Z)) (SMP0004151, PW004949)

Organism: Saccharomyces cerevisiae
Category: Metabolite Pathway / Metabolic

Description
The biosynthesis of cardiolipin (CL) begins in the endoplasmic reticulum. Glycerone phosphate interacts with an NADPH resulting in the release of NADP and glycerol 3-phosphate. Glycerol 3-phosphate reacts with glycerol-3-phosphate O-acyltransferase resulting in the release of 1-acyl-sn-glycerol 3-phosphate (lysophosphatidic acid or LysoPA). The resulting compound reacts with an acyl-CoA via lysophosphatidate acyltransferase, resulting in the release of a phosphatidic acid (PA or 1,2-diacyl-sn-glycerol 3-phosphate). Phosphatidic acid is transported to the mitochondrial outer membrane. Once in, it gets transported into the mitochondrial inner membrane. The phosphatidic acid reacts with cytidine triphosphate through a phosphatidate cytidyltransferase resulting in the release of a CDP-diacylglycerol (CDP-DG). The resulting compound reacts with a glycerol 3-phosphate through a CDP-diacylglycerol-glycerol-3-phosphate 3-phosphatidyltransferase resulting in the release of cytidine monophosphate and phosphatidylglycerophosphate (PGP). PGP reacts with phosphatidylglycerophosphatase GEP4 resulting in the release of phosphatidylglycerol (PG). PG reacts with a CDP-DG through a cardiolipin synthase resulting in the release of CL and cytidine monophosphate. Cardiolipin remodelling begins with the removal of an acyl chain to form 1-monolysocardiolipin (1-MLCL) via the lipase Cld1p. This is followed by the enzyme Taz1p transferring an acyl chain from a phospholipid (e.g. phosphatidylcholine) to reform cardiolipin.

Reactions and transport
1. Hydrogen Ion + Glycerone phosphate + NADPH => NADP + Glycerol 3-phosphate
2. (2E)-Hexadecenoyl-CoA + Glycerol 3-phosphate => Coenzyme A + 1-palmitoylglycerol 3-phosphate; catalyst: Glycerol-3-phosphate O-acyltransferase (GPT2, SCT1)
3. Palmityl-CoA + 1-palmitoylglycerol 3-phosphate => Coenzyme A + PA(10:0/15:1(11Z)); catalyst: oleoyl-CoA: lysophosphatidate acyltransferase (LOA1, ALE1, TGL4, SLC1, TGL5)
4. Transport: PA(10:0/15:1(11Z)) [Mitochondrial Outer Membrane] => PA(10:0/15:1(11Z)) [Inner Membrane]; transporter: Ups1/Mdm35p heterodimer (UPS1, MDM35)
5. Transport: PA(10:0/15:1(11Z)) [Endoplasmic Reticulum] => PA(10:0/15:1(11Z)) [Mitochondrial Outer Membrane]; transporter: ERMES COMPLEX (MMM1, MDM12, MDM10, MDM34)
6. Cytidine triphosphate + Hydrogen Ion + PA(10:0/15:1(11Z)) => Pyrophosphate + CDP-DG(10:0/15:1(11Z)); catalyst: Phosphatidate cytidylyltransferase (CDS1, TAM41); EC 2.7.7.41
7. Glycerol 3-phosphate + CDP-DG(10:0/15:1(11Z)) => Cytidine monophosphate + PGP(16:0/16:0) + Hydrogen Ion; catalyst: CDP-diacylglycerol--glycerol-3-phosphate 3-phosphatidyltransferase (PGS1); EC 2.7.8.5
8. Water + PGP(16:0/16:0) => PG(16:0/16:0) + Phosphate; catalyst: Phosphatidylglycerophosphatase GEP4, mitochondrial (GEP4); EC 3.1.3.27
9. PG(16:0/16:0) + CDP-DG(16:1(11Z)/27:1(9Z)) => Cytidine monophosphate + Hydrogen Ion + CL(10:0/15:1(11Z)/16:1(11Z)/27:1(9Z)); catalyst: Cardiolipin synthase (CMP-forming) (CRD1); EC 2.7.8.41
10. CL(10:0/15:1(11Z)/16:1(11Z)/27:1(9Z)) => CL(10:0/15:1(11Z)/16:1(11Z)/27:1(9Z)) (the change is not specified)
11. CL(10:0/15:1(11Z)/16:1(11Z)/27:1(9Z)) => 1-MLCL(0:0/16:0/16:0/16:0); catalyst: lipase Cldp1 (CENPK1137D_3078)
12. 1-MLCL(0:0/16:0/16:0/16:0) => 2-MLCL(16:0/16:0/16:0/0:0)
13. 2-MLCL(16:0/16:0/16:0/0:0) => 2-MLCL(16:0/16:0/16:0/0:0) (the change is not specified)
14. 2-MLCL(16:0/16:0/16:0/0:0) => CL(10:0/15:1(11Z)/16:1(11Z)/27:1(9Z)); catalyst: transacylase Taz1p (CENPK1137D_1833)

Proteins
Glycerol-3-phosphate O-acyltransferase 2 (GPT2, P36148); Glycerol-3-phosphate O-acyltransferase 1 (SCT1, P32784); acyl-CoA:lyso-phospholipid acyltransferase (ALE1, Q08548); Probable 1-acyl-sn-glycerol-3-phosphate acyltransferase (SLC1, P33333); Lipase 4 (TGL4, P36165); Lysophosphatidic acid:oleoyl-CoA acyltransferase 1 (LOA1, Q06508); Lipase 5 (TGL5, Q12043); CDP-diacylglycerol--glycerol-3-phosphate 3-phosphatidyltransferase (PGS1, P25578); Phosphatidate cytidylyltransferase, mitochondrial (TAM41, P53230); Phosphatidylglycerophosphatase GEP4, mitochondrial (GEP4, P38812); Protein UPS1, mitochondrial (UPS1, Q05776); Mitochondrial distribution and morphology protein 34 (MDM34, P53083); Phosphatidate cytidylyltransferase (CDS1, P38221); Mitochondrial distribution and morphology protein 35 (MDM35, O60200); Maintenance of mitochondrial morphology protein 1 (MMM1, P41800); Mitochondrial distribution and morphology protein 10 (MDM10, P18409); Mitochondrial distribution and morphology protein 12 (MDM12, Q92328); Cardiolipin synthase (CMP-forming) (CRD1, Q07560); lipase Cldp1 (CENPK1137D_3078, N1P9W4); transacylase Taz1p (CENPK1137D_1833, N1NWI7)

Metabolites
(2E)-Hexadecenoyl-CoA; 1-MLCL(0:0/16:0/16:0/16:0); 1-palmitoylglycerol 3-phosphate; 2-MLCL(16:0/16:0/16:0/0:0); CDP-DG(10:0/15:1(11Z)); CDP-DG(16:1(11Z)/27:1(9Z)); CL(10:0/15:1(11Z)/16:1(11Z)/27:1(9Z)); Coenzyme A; Cytidine monophosphate; Cytidine triphosphate; Glycerol 3-phosphate; Glycerone phosphate; Hydrogen Ion; NADP; NADPH; PA(10:0/15:1(11Z)); PG(16:0/16:0); PGP(16:0/16:0); Palmityl-CoA; Phosphate; Pyrophosphate; Water

References
PMID 8196651, PMID 7961476, PMID 15210723, PMID 7476212, PMID 8789261, PMID 9169874, PMID 11544256, PMID 8196765, PMID 24374639, PMID 7608137, PMID 1332308, PMID 8972579, PMID 8203164